# O-Antigen repeat unit biosynthesis - Listeria monocytogenes SLCC2372 (serotype 1/2c)
KEGG pathway lmx00542
Organism: Listeria monocytogenes SLCC2372 (serotype 1/2c) (Prokaryotes > Bacteria > Bacilli > Listeria)
Projected from a reference pathway through KEGG orthologs, so not all of it need apply to this organism.
Class: Metabolism > Glycan biosynthesis and metabolism

[Genes]
* LMOSLCC2372_0972: undacaprenyl-phosphate N-acetylglucosaminyltransferase [K02851; EC 2.7.8.33, 2.7.8.35]
* LMOSLCC2372_2582: glycosyl transferase, group 4 family protein [K02851; EC 2.7.8.33, 2.7.8.35]
